RBA model of TFA model of The Consensus Genome-Scale Metabolic Model of Yeast (SchubertP/DeleteriousGenes): Reactions with no subsystem (part 67 of 103)
Organism: Saccharomyces cerevisiae S288C
8844 reactions and 1384 genes.

- 0.045 Ala-tRNA(Ala) [cytoplasm] + 1.706 GTP [cytoplasm] + 2.559 H2O [cytoplasm] + 0.011 Cys-tRNA(Cys) [cytoplasm] + 0.044 Asp-tRNA(Asp) [cytoplasm] + 0.056 Glu-tRNA(Glu) [cytoplasm] + 0.036 Phe-tRNA(Phe) [cytoplasm] + 0.035 Gly-tRNA(Gly) [cytoplasm] + 0.016 His-tRNA(His) [cytoplasm] + 0.059 Ile-tRNA(Ile) [cytoplasm] + 0.067 Lys-tRNA(Lys) [cytoplasm] + 0.114 Leu-tRNA(Leu) [cytoplasm] + 0.014 Met-tRNA(Met) [cytoplasm] + 0.057 Asn-tRNA(Asn) [cytoplasm] + 0.027 Pro-tRNA(Pro) [cytoplasm] + 0.031 Gln-tRNA(Gln) [cytoplasm] + 0.048 Arg-tRNA(Arg) [cytoplasm] + 0.081 Ser-tRNA(Ser) [cytoplasm] + 0.047 Thr-tRNA(Thr) [cytoplasm] + 0.034 Val-tRNA(Val) [cytoplasm] + 0.007 Trp-tRNA(Trp) [cytoplasm] + 0.024 Tyr-tRNA(Tyr) [cytoplasm] + 0.853 ATP [cytoplasm] → 0.045 tRNA(Ala) [cytoplasm] + 1.706 GDP [cytoplasm] + 2.559 phosphate [cytoplasm] + 3.412 H+ [cytoplasm] + 0.011 tRNA(Cys) [cytoplasm] + 0.044 tRNA(Asp) [cytoplasm] + 0.056 tRNA(Glu) [cytoplasm] + 0.036 tRNA(Phe) [cytoplasm] + 0.035 tRNA(Gly) [cytoplasm] + 0.016 tRNA(His) [cytoplasm] + 0.059 tRNA(Ile) [cytoplasm] + 0.067 tRNA(Lys) [cytoplasm] + 0.114 tRNA(Leu) [cytoplasm] + 0.014 tRNA(Met) [cytoplasm] + 0.057 tRNA(Asn) [cytoplasm] + 0.027 tRNA(Pro) [cytoplasm] + 0.031 tRNA(Gln) [cytoplasm] + 0.048 tRNA(Arg) [cytoplasm] + 0.081 tRNA(Ser) [cytoplasm] + 0.047 tRNA(Thr) [cytoplasm] + 0.034 tRNA(Val) [cytoplasm] + 0.007 tRNA(Trp) [cytoplasm] + 0.024 tRNA(Tyr) [cytoplasm] + 0.853 capacity pm_translation [cytoplasm] + 0.853 ADP [cytoplasm] + 0.04265 capacity pm_folding [cytoplasm] + macromolecule YKL188C (P34230) [peroxisome]. production reaction for YKL188C (µmol), no gene assigned.
- macromolecule YKL188C (P34230) [peroxisome] + macromolecule YPL147W (P41909) [peroxisome] + 45 fwd efficiency LGNCCOAtcx_1_enzyme [cytoplasm] → 1.723 compartment density for p [peroxisome] + 1.723 compartment density for cell [cell]. LGNCCOAtcx_1_enzyme concentration (µmol), encoded by PXA2 [YKL188C] and PXA1 [YPL147W].
- macromolecule YKL188C (P34230) [peroxisome] + macromolecule YPL147W (P41909) [peroxisome] + 45 fwd efficiency r_2222_enzyme [cytoplasm] → 1.723 compartment density for p [peroxisome] + 1.723 compartment density for cell [cell]. r_2222_enzyme concentration (µmol), encoded by PXA2 [YKL188C] and PXA1 [YPL147W].
- macromolecule YKL188C (P34230) [peroxisome] + macromolecule YPL147W (P41909) [peroxisome] + 45 fwd efficiency FA120tp_enzyme [cytoplasm] + 45 rev efficiency FA120tp_enzyme [cytoplasm] → 1.723 compartment density for p [peroxisome] + 1.723 compartment density for cell [cell]. FA120tp_enzyme concentration (µmol), encoded by PXA2 [YKL188C] and PXA1 [YPL147W].
- macromolecule YKL188C (P34230) [peroxisome] + macromolecule YPL147W (P41909) [peroxisome] + 45 fwd efficiency r_2220_enzyme [cytoplasm] → 1.723 compartment density for p [peroxisome] + 1.723 compartment density for cell [cell]. r_2220_enzyme concentration (µmol), encoded by PXA2 [YKL188C] and PXA1 [YPL147W].
- macromolecule YKL188C (P34230) [peroxisome] + macromolecule YPL147W (P41909) [peroxisome] + 45 fwd efficiency r_2225_enzyme [cytoplasm] → 1.723 compartment density for p [peroxisome] + 1.723 compartment density for cell [cell]. r_2225_enzyme concentration (µmol), encoded by PXA2 [YKL188C] and PXA1 [YPL147W].
- macromolecule YKL188C (P34230) [peroxisome] + macromolecule YPL147W (P41909) [peroxisome] + 45 fwd efficiency r_2224_enzyme [cytoplasm] → 1.723 compartment density for p [peroxisome] + 1.723 compartment density for cell [cell]. r_2224_enzyme concentration (µmol), encoded by PXA2 [YKL188C] and PXA1 [YPL147W].
- macromolecule YKL188C (P34230) [peroxisome] + macromolecule YPL147W (P41909) [peroxisome] + 45 fwd efficiency FA160COAabcp_1_enzyme [cytoplasm] → 1.723 compartment density for p [peroxisome] + 1.723 compartment density for cell [cell]. FA160COAabcp_1_enzyme concentration (µmol), encoded by PXA2 [YKL188C] and PXA1 [YPL147W].
- macromolecule YKL188C (P34230) [peroxisome] + macromolecule YPL147W (P41909) [peroxisome] + 45 fwd efficiency FA140tp_enzyme [cytoplasm] + 45 rev efficiency FA140tp_enzyme [cytoplasm] → 1.723 compartment density for p [peroxisome] + 1.723 compartment density for cell [cell]. FA140tp_enzyme concentration (µmol), encoded by PXA2 [YKL188C] and PXA1 [YPL147W].
- macromolecule YKL188C (P34230) [peroxisome] + macromolecule YPL147W (P41909) [peroxisome] + 45 fwd efficiency FA160tp_enzyme [cytoplasm] + 45 rev efficiency FA160tp_enzyme [cytoplasm] → 1.723 compartment density for p [peroxisome] + 1.723 compartment density for cell [cell]. FA160tp_enzyme concentration (µmol), encoded by PXA2 [YKL188C] and PXA1 [YPL147W].
- macromolecule YKL188C (P34230) [peroxisome] + macromolecule YPL147W (P41909) [peroxisome] + 45 fwd efficiency STCOATxc_enzyme [cytoplasm] → 1.723 compartment density for p [peroxisome] + 1.723 compartment density for cell [cell]. STCOATxc_enzyme concentration (µmol), encoded by PXA2 [YKL188C] and PXA1 [YPL147W].
- macromolecule YKL188C (P34230) [peroxisome] + macromolecule YPL147W (P41909) [peroxisome] + 45 fwd efficiency tx_ocdca_c2p_enzyme [cytoplasm] + 45 rev efficiency tx_ocdca_c2p_enzyme [cytoplasm] → 1.723 compartment density for p [peroxisome] + 1.723 compartment density for cell [cell]. tx_ocdca_c2p_enzyme concentration (µmol), encoded by PXA2 [YKL188C] and PXA1 [YPL147W].
- macromolecule YKL188C (P34230) [peroxisome] + macromolecule YPL147W (P41909) [peroxisome] + 45 fwd efficiency DOCOSCOAtxc_enzyme [cytoplasm] → 1.723 compartment density for p [peroxisome] + 1.723 compartment density for cell [cell]. DOCOSCOAtxc_enzyme concentration (µmol), encoded by PXA2 [YKL188C] and PXA1 [YPL147W].
- macromolecule YKL188C (P34230) [peroxisome] + macromolecule YPL147W (P41909) [peroxisome] + 45 fwd efficiency tx_ocdcea_c2p_enzyme [cytoplasm] + 45 rev efficiency tx_ocdcea_c2p_enzyme [cytoplasm] → 1.723 compartment density for p [peroxisome] + 1.723 compartment density for cell [cell]. tx_ocdcea_c2p_enzyme concentration (µmol), encoded by PXA2 [YKL188C] and PXA1 [YPL147W].
- macromolecule YKL188C (P34230) [peroxisome] + macromolecule YPL147W (P41909) [peroxisome] + 45 fwd efficiency r_2228_enzyme [cytoplasm] → 1.723 compartment density for p [peroxisome] + 1.723 compartment density for cell [cell]. r_2228_enzyme concentration (µmol), encoded by PXA2 [YKL188C] and PXA1 [YPL147W].
- macromolecule YKL188C (P34230) [peroxisome] + macromolecule YPL147W (P41909) [peroxisome] + 45 fwd efficiency r_2219_enzyme [cytoplasm] → 1.723 compartment density for p [peroxisome] + 1.723 compartment density for cell [cell]. r_2219_enzyme concentration (µmol), encoded by PXA2 [YKL188C] and PXA1 [YPL147W].
- 0.02 Ala-tRNA(Ala) [cytoplasm] + 0.924 GTP [cytoplasm] + 1.848 H2O [cytoplasm] + 0.005 Cys-tRNA(Cys) [cytoplasm] + 0.028 Asp-tRNA(Asp) [cytoplasm] + 0.031 Glu-tRNA(Glu) [cytoplasm] + 0.031 Phe-tRNA(Phe) [cytoplasm] + 0.022 Gly-tRNA(Gly) [cytoplasm] + 0.012 His-tRNA(His) [cytoplasm] + 0.029 Ile-tRNA(Ile) [cytoplasm] + 0.041 Lys-tRNA(Lys) [cytoplasm] + 0.042 Leu-tRNA(Leu) [cytoplasm] + 0.014 Met-tRNA(Met) [cytoplasm] + 0.029 Asn-tRNA(Asn) [cytoplasm] + 0.023 Pro-tRNA(Pro) [cytoplasm] + 0.019 Gln-tRNA(Gln) [cytoplasm] + 0.023 Arg-tRNA(Arg) [cytoplasm] + 0.028 Ser-tRNA(Ser) [cytoplasm] + 0.02 Thr-tRNA(Thr) [cytoplasm] + 0.02 Val-tRNA(Val) [cytoplasm] + 0.01 Trp-tRNA(Trp) [cytoplasm] + 0.015 Tyr-tRNA(Tyr) [cytoplasm] + 0.924 ATP [cytoplasm] + 0.462 ATP [mitochondrion] + 0.462 H2O [mitochondrion] → 0.02 tRNA(Ala) [cytoplasm] + 0.924 GDP [cytoplasm] + 1.848 phosphate [cytoplasm] + 2.31 H+ [cytoplasm] + 0.005 tRNA(Cys) [cytoplasm] + 0.028 tRNA(Asp) [cytoplasm] + 0.031 tRNA(Glu) [cytoplasm] + 0.031 tRNA(Phe) [cytoplasm] + 0.022 tRNA(Gly) [cytoplasm] + 0.012 tRNA(His) [cytoplasm] + 0.029 tRNA(Ile) [cytoplasm] + 0.041 tRNA(Lys) [cytoplasm] + 0.042 tRNA(Leu) [cytoplasm] + 0.014 tRNA(Met) [cytoplasm] + 0.029 tRNA(Asn) [cytoplasm] + 0.023 tRNA(Pro) [cytoplasm] + 0.019 tRNA(Gln) [cytoplasm] + 0.023 tRNA(Arg) [cytoplasm] + 0.028 tRNA(Ser) [cytoplasm] + 0.02 tRNA(Thr) [cytoplasm] + 0.02 tRNA(Val) [cytoplasm] + 0.01 tRNA(Trp) [cytoplasm] + 0.015 tRNA(Tyr) [cytoplasm] + 0.462 capacity pm_translation [cytoplasm] + 0.924 ADP [cytoplasm] + 0.0231 capacity pm_folding [cytoplasm] + 0.0231 capacity pm_tom_translocation [cytoplasm] + 0.462 ADP [mitochondrion] + 0.462 phosphate [mitochondrion] + 0.462 H+ [mitochondrion] + 0.0231 capacity pm_tim23_translocation [cytoplasm] + macromolecule YKL194C (P07236) [mitochondrion]. production reaction for YKL194C (µmol), no gene assigned.
- macromolecule YKL194C (P07236) [mitochondrion] + 18.054 fwd efficiency THRTRSm_enzyme [cytoplasm] → 0.462 compartment density for m [mitochondrion] + 0.462 compartment density for cell [cell]. THRTRSm_enzyme concentration (µmol), encoded by MST1 [YKL194C].
- 0.032 Ala-tRNA(Ala) + 0.968 GTP + 1.452 H2O + 0.009 Cys-tRNA(Cys) + 0.023 Asp-tRNA(Asp) + 0.033 Glu-tRNA(Glu) + 0.017 Phe-tRNA(Phe) + 0.032 Gly-tRNA(Gly) + 0.015 His-tRNA(His) + 0.033 Ile-tRNA(Ile) + 0.034 Lys-tRNA(Lys) + 0.047 Leu-tRNA(Leu) + 0.008 Met-tRNA(Met) + 0.023 Asn-tRNA(Asn) + 0.024 Pro-tRNA(Pro) + 0.014 Gln-tRNA(Gln) + 0.018 Arg-tRNA(Arg) + 0.039 Ser-tRNA(Ser) + 0.023 Thr-tRNA(Thr) + 0.041 Val-tRNA(Val) + 0.003 Trp-tRNA(Trp) + 0.016 Tyr-tRNA(Tyr) + 0.484 ATP → 0.032 tRNA(Ala) + 0.968 GDP + 1.452 phosphate + 1.936 H+ + 0.009 tRNA(Cys) + 0.023 tRNA(Asp) + 0.033 tRNA(Glu) + 0.017 tRNA(Phe) + 0.032 tRNA(Gly) + 0.015 tRNA(His) + 0.033 tRNA(Ile) + 0.034 tRNA(Lys) + 0.047 tRNA(Leu) + 0.008 tRNA(Met) + 0.023 tRNA(Asn) + 0.024 tRNA(Pro) + 0.014 tRNA(Gln) + 0.018 tRNA(Arg) + 0.039 tRNA(Ser) + 0.023 tRNA(Thr) + 0.041 tRNA(Val) + 0.003 tRNA(Trp) + 0.016 tRNA(Tyr) + 0.484 capacity pm_translation + 0.484 ADP + 0.0242 capacity pm_folding + macromolecule YKL211C (P00937) in the cytoplasm. production reaction for YKL211C (µmol), no gene assigned.
- macromolecule YKL211C (P00937) [cytoplasm] + 11.3001 fwd efficiency IGPS_enzyme [cytoplasm] → 0.484 compartment density for c [cytoplasm] + 0.484 compartment density for cell [cell]. IGPS_enzyme concentration (µmol), encoded by TRP3 [YKL211C].
- 0.04 Ala-tRNA(Ala) [cytoplasm] + 1.246 GTP [cytoplasm] + 1.869 H2O [cytoplasm] + 0.004 Cys-tRNA(Cys) [cytoplasm] + 0.037 Asp-tRNA(Asp) [cytoplasm] + 0.033 Glu-tRNA(Glu) [cytoplasm] + 0.04 Phe-tRNA(Phe) [cytoplasm] + 0.037 Gly-tRNA(Gly) [cytoplasm] + 0.02 His-tRNA(His) [cytoplasm] + 0.032 Ile-tRNA(Ile) [cytoplasm] + 0.04 Lys-tRNA(Lys) [cytoplasm] + 0.057 Leu-tRNA(Leu) [cytoplasm] + 0.006 Met-tRNA(Met) [cytoplasm] + 0.041 Asn-tRNA(Asn) [cytoplasm] + 0.023 Pro-tRNA(Pro) [cytoplasm] + 0.027 Gln-tRNA(Gln) [cytoplasm] + 0.03 Arg-tRNA(Arg) [cytoplasm] + 0.036 Ser-tRNA(Ser) [cytoplasm] + 0.035 Thr-tRNA(Thr) [cytoplasm] + 0.05 Val-tRNA(Val) [cytoplasm] + 0.009 Trp-tRNA(Trp) [cytoplasm] + 0.026 Tyr-tRNA(Tyr) [cytoplasm] + 0.623 ATP [cytoplasm] → 0.04 tRNA(Ala) [cytoplasm] + 1.246 GDP [cytoplasm] + 1.869 phosphate [cytoplasm] + 2.492 H+ [cytoplasm] + 0.004 tRNA(Cys) [cytoplasm] + 0.037 tRNA(Asp) [cytoplasm] + 0.033 tRNA(Glu) [cytoplasm] + 0.04 tRNA(Phe) [cytoplasm] + 0.037 tRNA(Gly) [cytoplasm] + 0.02 tRNA(His) [cytoplasm] + 0.032 tRNA(Ile) [cytoplasm] + 0.04 tRNA(Lys) [cytoplasm] + 0.057 tRNA(Leu) [cytoplasm] + 0.006 tRNA(Met) [cytoplasm] + 0.041 tRNA(Asn) [cytoplasm] + 0.023 tRNA(Pro) [cytoplasm] + 0.027 tRNA(Gln) [cytoplasm] + 0.03 tRNA(Arg) [cytoplasm] + 0.036 tRNA(Ser) [cytoplasm] + 0.035 tRNA(Thr) [cytoplasm] + 0.05 tRNA(Val) [cytoplasm] + 0.009 tRNA(Trp) [cytoplasm] + 0.026 tRNA(Tyr) [cytoplasm] + 0.623 capacity pm_translation [cytoplasm] + 0.623 ADP [cytoplasm] + 0.03115 capacity pm_folding [cytoplasm] + macromolecule YKL212W (P32368) [endoplasmic reticulum]. production reaction for YKL212W (µmol), no gene assigned.
- macromolecule YKL212W (P32368) [endoplasmic reticulum] + 22.086 fwd efficiency r_3174_enzyme [cytoplasm] → 0.623 compartment density for er [endoplasmic reticulum] + 0.623 compartment density for cell [cell]. r_3174_enzyme concentration (µmol), encoded by SAC1 [YKL212W].
- macromolecule YKL212W (P32368) [endoplasmic reticulum] + 22.086 fwd efficiency r_3163_enzyme [cytoplasm] → 0.623 compartment density for er [endoplasmic reticulum] + 0.623 compartment density for cell [cell]. r_3163_enzyme concentration (µmol), encoded by SAC1 [YKL212W].
- macromolecule YKL212W (P32368) [endoplasmic reticulum] + 22.086 fwd efficiency r_3129_enzyme [cytoplasm] → 0.623 compartment density for er [endoplasmic reticulum] + 0.623 compartment density for cell [cell]. r_3129_enzyme concentration (µmol), encoded by SAC1 [YKL212W].
- macromolecule YKL212W (P32368) [endoplasmic reticulum] + 22.086 fwd efficiency r_3133_enzyme [cytoplasm] → 0.623 compartment density for er [endoplasmic reticulum] + 0.623 compartment density for cell [cell]. r_3133_enzyme concentration (µmol), encoded by SAC1 [YKL212W].
- macromolecule YKL212W (P32368) [endoplasmic reticulum] + 22.086 fwd efficiency r_3128_enzyme [cytoplasm] → 0.623 compartment density for er [endoplasmic reticulum] + 0.623 compartment density for cell [cell]. r_3128_enzyme concentration (µmol), encoded by SAC1 [YKL212W].
- macromolecule YKL212W (P32368) [endoplasmic reticulum] + 22.086 fwd efficiency r_3164_enzyme [cytoplasm] → 0.623 compartment density for er [endoplasmic reticulum] + 0.623 compartment density for cell [cell]. r_3164_enzyme concentration (µmol), encoded by SAC1 [YKL212W].
- macromolecule YKL212W (P32368) [endoplasmic reticulum] + 22.086 fwd efficiency r_3165_enzyme [cytoplasm] → 0.623 compartment density for er [endoplasmic reticulum] + 0.623 compartment density for cell [cell]. r_3165_enzyme concentration (µmol), encoded by SAC1 [YKL212W].
- macromolecule YKL212W (P32368) [endoplasmic reticulum] + 22.086 fwd efficiency r_3169_enzyme [cytoplasm] → 0.623 compartment density for er [endoplasmic reticulum] + 0.623 compartment density for cell [cell]. r_3169_enzyme concentration (µmol), encoded by SAC1 [YKL212W].
- macromolecule YKL212W (P32368) [endoplasmic reticulum] + 22.086 fwd efficiency r_3143_enzyme [cytoplasm] → 0.623 compartment density for er [endoplasmic reticulum] + 0.623 compartment density for cell [cell]. r_3143_enzyme concentration (µmol), encoded by SAC1 [YKL212W].
- macromolecule YKL212W (P32368) [endoplasmic reticulum] + 22.086 fwd efficiency r_3162_enzyme [cytoplasm] → 0.623 compartment density for er [endoplasmic reticulum] + 0.623 compartment density for cell [cell]. r_3162_enzyme concentration (µmol), encoded by SAC1 [YKL212W].
- macromolecule YKL212W (P32368) [endoplasmic reticulum] + 22.086 fwd efficiency r_3160_enzyme [cytoplasm] → 0.623 compartment density for er [endoplasmic reticulum] + 0.623 compartment density for cell [cell]. r_3160_enzyme concentration (µmol), encoded by SAC1 [YKL212W].
- macromolecule YKL212W (P32368) [endoplasmic reticulum] + 22.086 fwd efficiency r_3131_enzyme [cytoplasm] → 0.623 compartment density for er [endoplasmic reticulum] + 0.623 compartment density for cell [cell]. r_3131_enzyme concentration (µmol), encoded by SAC1 [YKL212W].
- macromolecule YKL212W (P32368) [endoplasmic reticulum] + 22.086 fwd efficiency r_3136_enzyme [cytoplasm] → 0.623 compartment density for er [endoplasmic reticulum] + 0.623 compartment density for cell [cell]. r_3136_enzyme concentration (µmol), encoded by SAC1 [YKL212W].
- macromolecule YKL212W (P32368) [endoplasmic reticulum] + 22.086 fwd efficiency r_3139_enzyme [cytoplasm] → 0.623 compartment density for er [endoplasmic reticulum] + 0.623 compartment density for cell [cell]. r_3139_enzyme concentration (µmol), encoded by SAC1 [YKL212W].
- macromolecule YKL212W (P32368) [endoplasmic reticulum] + 22.086 fwd efficiency r_3171_enzyme [cytoplasm] → 0.623 compartment density for er [endoplasmic reticulum] + 0.623 compartment density for cell [cell]. r_3171_enzyme concentration (µmol), encoded by SAC1 [YKL212W].
- macromolecule YKL212W (P32368) [endoplasmic reticulum] + 22.086 fwd efficiency r_3175_enzyme [cytoplasm] → 0.623 compartment density for er [endoplasmic reticulum] + 0.623 compartment density for cell [cell]. r_3175_enzyme concentration (µmol), encoded by SAC1 [YKL212W].
- macromolecule YKL212W (P32368) [endoplasmic reticulum] + 22.086 fwd efficiency r_3135_enzyme [cytoplasm] → 0.623 compartment density for er [endoplasmic reticulum] + 0.623 compartment density for cell [cell]. r_3135_enzyme concentration (µmol), encoded by SAC1 [YKL212W].
- macromolecule YKL212W (P32368) [endoplasmic reticulum] + 22.086 fwd efficiency r_3130_enzyme [cytoplasm] → 0.623 compartment density for er [endoplasmic reticulum] + 0.623 compartment density for cell [cell]. r_3130_enzyme concentration (µmol), encoded by SAC1 [YKL212W].
- macromolecule YKL212W (P32368) [endoplasmic reticulum] + 22.086 fwd efficiency r_3137_enzyme [cytoplasm] → 0.623 compartment density for er [endoplasmic reticulum] + 0.623 compartment density for cell [cell]. r_3137_enzyme concentration (µmol), encoded by SAC1 [YKL212W].
- macromolecule YKL212W (P32368) [endoplasmic reticulum] + 22.086 fwd efficiency r_3172_enzyme [cytoplasm] → 0.623 compartment density for er [endoplasmic reticulum] + 0.623 compartment density for cell [cell]. r_3172_enzyme concentration (µmol), encoded by SAC1 [YKL212W].
- macromolecule YKL212W (P32368) [endoplasmic reticulum] + 22.086 fwd efficiency r_3170_enzyme [cytoplasm] → 0.623 compartment density for er [endoplasmic reticulum] + 0.623 compartment density for cell [cell]. r_3170_enzyme concentration (µmol), encoded by SAC1 [YKL212W].
- macromolecule YKL212W (P32368) [endoplasmic reticulum] + 22.086 fwd efficiency r_3142_enzyme [cytoplasm] → 0.623 compartment density for er [endoplasmic reticulum] + 0.623 compartment density for cell [cell]. r_3142_enzyme concentration (µmol), encoded by SAC1 [YKL212W].
- macromolecule YKL212W (P32368) [endoplasmic reticulum] + 22.086 fwd efficiency r_3173_enzyme [cytoplasm] → 0.623 compartment density for er [endoplasmic reticulum] + 0.623 compartment density for cell [cell]. r_3173_enzyme concentration (µmol), encoded by SAC1 [YKL212W].
- macromolecule YKL212W (P32368) [endoplasmic reticulum] + 22.086 fwd efficiency r_3140_enzyme [cytoplasm] → 0.623 compartment density for er [endoplasmic reticulum] + 0.623 compartment density for cell [cell]. r_3140_enzyme concentration (µmol), encoded by SAC1 [YKL212W].
- macromolecule YKL212W (P32368) [endoplasmic reticulum] + 22.086 fwd efficiency r_3141_enzyme [cytoplasm] → 0.623 compartment density for er [endoplasmic reticulum] + 0.623 compartment density for cell [cell]. r_3141_enzyme concentration (µmol), encoded by SAC1 [YKL212W].
- macromolecule YKL212W (P32368) [endoplasmic reticulum] + 22.086 fwd efficiency r_3138_enzyme [cytoplasm] → 0.623 compartment density for er [endoplasmic reticulum] + 0.623 compartment density for cell [cell]. r_3138_enzyme concentration (µmol), encoded by SAC1 [YKL212W].
- macromolecule YKL212W (P32368) [endoplasmic reticulum] + 22.086 fwd efficiency r_3167_enzyme [cytoplasm] → 0.623 compartment density for er [endoplasmic reticulum] + 0.623 compartment density for cell [cell]. r_3167_enzyme concentration (µmol), encoded by SAC1 [YKL212W].
- macromolecule YKL212W (P32368) [endoplasmic reticulum] + 22.086 fwd efficiency r_3134_enzyme [cytoplasm] → 0.623 compartment density for er [endoplasmic reticulum] + 0.623 compartment density for cell [cell]. r_3134_enzyme concentration (µmol), encoded by SAC1 [YKL212W].
- macromolecule YKL212W (P32368) [endoplasmic reticulum] + 22.086 fwd efficiency r_3166_enzyme [cytoplasm] → 0.623 compartment density for er [endoplasmic reticulum] + 0.623 compartment density for cell [cell]. r_3166_enzyme concentration (µmol), encoded by SAC1 [YKL212W].
- macromolecule YKL212W (P32368) [endoplasmic reticulum] + 22.086 fwd efficiency r_3168_enzyme [cytoplasm] → 0.623 compartment density for er [endoplasmic reticulum] + 0.623 compartment density for cell [cell]. r_3168_enzyme concentration (µmol), encoded by SAC1 [YKL212W].
- macromolecule YKL212W (P32368) [endoplasmic reticulum] + 22.086 fwd efficiency r_3161_enzyme [cytoplasm] → 0.623 compartment density for er [endoplasmic reticulum] + 0.623 compartment density for cell [cell]. r_3161_enzyme concentration (µmol), encoded by SAC1 [YKL212W].
- macromolecule YKL212W (P32368) [endoplasmic reticulum] + 22.086 fwd efficiency r_3132_enzyme [cytoplasm] → 0.623 compartment density for er [endoplasmic reticulum] + 0.623 compartment density for cell [cell]. r_3132_enzyme concentration (µmol), encoded by SAC1 [YKL212W].
- 0.079 Ala-tRNA(Ala) + 2.572 GTP + 3.858 H2O + 0.014 Cys-tRNA(Cys) + 0.078 Asp-tRNA(Asp) + 0.074 Glu-tRNA(Glu) + 0.058 Phe-tRNA(Phe) + 0.125 Gly-tRNA(Gly) + 0.028 His-tRNA(His) + 0.111 Ile-tRNA(Ile) + 0.084 Lys-tRNA(Lys) + 0.108 Leu-tRNA(Leu) + 0.018 Met-tRNA(Met) + 0.058 Asn-tRNA(Asn) + 0.053 Pro-tRNA(Pro) + 0.036 Gln-tRNA(Gln) + 0.058 Arg-tRNA(Arg) + 0.105 Ser-tRNA(Ser) + 0.079 Thr-tRNA(Thr) + 0.077 Val-tRNA(Val) + 0.008 Trp-tRNA(Trp) + 0.035 Tyr-tRNA(Tyr) + 1.286 ATP → 0.079 tRNA(Ala) + 2.572 GDP + 3.858 phosphate + 5.144 H+ + 0.014 tRNA(Cys) + 0.078 tRNA(Asp) + 0.074 tRNA(Glu) + 0.058 tRNA(Phe) + 0.125 tRNA(Gly) + 0.028 tRNA(His) + 0.111 tRNA(Ile) + 0.084 tRNA(Lys) + 0.108 tRNA(Leu) + 0.018 tRNA(Met) + 0.058 tRNA(Asn) + 0.053 tRNA(Pro) + 0.036 tRNA(Gln) + 0.058 tRNA(Arg) + 0.105 tRNA(Ser) + 0.079 tRNA(Thr) + 0.077 tRNA(Val) + 0.008 tRNA(Trp) + 0.035 tRNA(Tyr) + 1.286 capacity pm_translation + 1.286 ADP + 0.0643 capacity pm_folding + macromolecule YKL215C (P28273) in the cytoplasm. production reaction for YKL215C (µmol), no gene assigned.
- 2 macromolecule YKL215C (P28273) [cytoplasm] + 2.01816 fwd efficiency OPAH_enzyme [cytoplasm] → 2.572 compartment density for c [cytoplasm] + 2.572 compartment density for cell [cell]. OPAH_enzyme concentration (µmol), encoded by OXP1 [YKL215C].
- 0.02 Ala-tRNA(Ala) + 0.628 GTP + 0.942 H2O + 0.003 Cys-tRNA(Cys) + 0.013 Asp-tRNA(Asp) + 0.024 Glu-tRNA(Glu) + 0.02 Phe-tRNA(Phe) + 0.026 Gly-tRNA(Gly) + 0.003 His-tRNA(His) + 0.023 Ile-tRNA(Ile) + 0.025 Lys-tRNA(Lys) + 0.029 Leu-tRNA(Leu) + 0.008 Met-tRNA(Met) + 0.022 Asn-tRNA(Asn) + 0.017 Pro-tRNA(Pro) + 0.007 Gln-tRNA(Gln) + 0.009 Arg-tRNA(Arg) + 0.019 Ser-tRNA(Ser) + 0.017 Thr-tRNA(Thr) + 0.017 Val-tRNA(Val) + 0.012 Tyr-tRNA(Tyr) + 0.001 FMN + 0.314 ATP → 0.02 tRNA(Ala) + 0.628 GDP + 0.942 phosphate + 1.256 H+ + 0.003 tRNA(Cys) + 0.013 tRNA(Asp) + 0.024 tRNA(Glu) + 0.02 tRNA(Phe) + 0.026 tRNA(Gly) + 0.003 tRNA(His) + 0.023 tRNA(Ile) + 0.025 tRNA(Lys) + 0.029 tRNA(Leu) + 0.008 tRNA(Met) + 0.022 tRNA(Asn) + 0.017 tRNA(Pro) + 0.007 tRNA(Gln) + 0.009 tRNA(Arg) + 0.019 tRNA(Ser) + 0.017 tRNA(Thr) + 0.017 tRNA(Val) + 0.012 tRNA(Tyr) + 0.314 capacity pm_translation + 0.314 ADP + 0.0157 capacity pm_folding + macromolecule YKL216W (P28272) in the cytoplasm. production reaction for YKL216W (µmol), no gene assigned.
- 2 macromolecule YKL216W (P28272) [cytoplasm] + 23.7734 fwd efficiency DHORDfum_enzyme [cytoplasm] → 0.628 compartment density for c [cytoplasm] + 0.628 compartment density for cell [cell]. DHORDfum_enzyme concentration (µmol), encoded by URA1 [YKL216W].
- 0.056 Ala-tRNA(Ala) [cytoplasm] + 1.232 GTP [cytoplasm] + 2.464 H2O [cytoplasm] + 0.011 Cys-tRNA(Cys) [cytoplasm] + 0.027 Asp-tRNA(Asp) [cytoplasm] + 0.037 Glu-tRNA(Glu) [cytoplasm] + 0.04 Phe-tRNA(Phe) [cytoplasm] + 0.041 Gly-tRNA(Gly) [cytoplasm] + 0.009 His-tRNA(His) [cytoplasm] + 0.04 Ile-tRNA(Ile) [cytoplasm] + 0.032 Lys-tRNA(Lys) [cytoplasm] + 0.063 Leu-tRNA(Leu) [cytoplasm] + 0.016 Met-tRNA(Met) [cytoplasm] + 0.017 Asn-tRNA(Asn) [cytoplasm] + 0.027 Pro-tRNA(Pro) [cytoplasm] + 0.018 Gln-tRNA(Gln) [cytoplasm] + 0.023 Arg-tRNA(Arg) [cytoplasm] + 0.041 Ser-tRNA(Ser) [cytoplasm] + 0.032 Thr-tRNA(Thr) [cytoplasm] + 0.041 Val-tRNA(Val) [cytoplasm] + 0.016 Trp-tRNA(Trp) [cytoplasm] + 0.029 Tyr-tRNA(Tyr) [cytoplasm] + 1.232 ATP [cytoplasm] + 0.616 ATP [mitochondrion] + 0.616 H2O [mitochondrion] → 0.056 tRNA(Ala) [cytoplasm] + 1.232 GDP [cytoplasm] + 2.464 phosphate [cytoplasm] + 3.08 H+ [cytoplasm] + 0.011 tRNA(Cys) [cytoplasm] + 0.027 tRNA(Asp) [cytoplasm] + 0.037 tRNA(Glu) [cytoplasm] + 0.04 tRNA(Phe) [cytoplasm] + 0.041 tRNA(Gly) [cytoplasm] + 0.009 tRNA(His) [cytoplasm] + 0.04 tRNA(Ile) [cytoplasm] + 0.032 tRNA(Lys) [cytoplasm] + 0.063 tRNA(Leu) [cytoplasm] + 0.016 tRNA(Met) [cytoplasm] + 0.017 tRNA(Asn) [cytoplasm] + 0.027 tRNA(Pro) [cytoplasm] + 0.018 tRNA(Gln) [cytoplasm] + 0.023 tRNA(Arg) [cytoplasm] + 0.041 tRNA(Ser) [cytoplasm] + 0.032 tRNA(Thr) [cytoplasm] + 0.041 tRNA(Val) [cytoplasm] + 0.016 tRNA(Trp) [cytoplasm] + 0.029 tRNA(Tyr) [cytoplasm] + 0.616 capacity pm_translation [cytoplasm] + 1.232 ADP [cytoplasm] + 0.0308 capacity pm_folding [cytoplasm] + 0.0308 capacity pm_tom_translocation [cytoplasm] + 0.616 ADP [mitochondrion] + 0.616 phosphate [mitochondrion] + 0.616 H+ [mitochondrion] + 0.0308 capacity pm_tim22_translocation [cytoplasm] + macromolecule YKL217W (P36035) [mitochondrial membrane]. production reaction for YKL217W (µmol), no gene assigned.
- macromolecule YKL217W (P36035) [mitochondrial membrane] → 0.616 compartment density for mm [mitochondrial membrane] + 0.616 compartment density for cell [cell]. L_LACt2r_enzyme concentration (µmol), encoded by JEN1 [YKL217W].
- macromolecule YKL217W (P36035) [mitochondrial membrane] + 2633.88 fwd efficiency 2OBUTtm_iso1_enzyme [cytoplasm] + 474.098 rev efficiency 2OBUTtm_iso1_enzyme [cytoplasm] → 0.616 compartment density for mm [mitochondrial membrane] + 0.616 compartment density for cell [cell]. 2OBUTtm_iso1_enzyme concentration (µmol), encoded by JEN1 [YKL217W].
- macromolecule YKL217W (P36035) [mitochondrial membrane] + 0.45 rev efficiency PYRt2_enzyme [cytoplasm] → 0.616 compartment density for mm [mitochondrial membrane] + 0.616 compartment density for cell [cell]. PYRt2_enzyme concentration (µmol), encoded by JEN1 [YKL217W].
- macromolecule YKL217W (P36035) [mitochondrial membrane] + 45 rev efficiency MEV_Rt_iso1_enzyme [cytoplasm] → 0.616 compartment density for mm [mitochondrial membrane] + 0.616 compartment density for cell [cell]. MEV_Rt_iso1_enzyme concentration (µmol), encoded by JEN1 [YKL217W].
- macromolecule YKL217W (P36035) [mitochondrial membrane] + 45 fwd efficiency tx_ethpro_c2e_iso1_enzyme [cytoplasm] → 0.616 compartment density for mm [mitochondrial membrane] + 0.616 compartment density for cell [cell]. tx_ethpro_c2e_iso1_enzyme concentration (µmol), encoded by JEN1 [YKL217W].
- macromolecule YKL217W (P36035) [mitochondrial membrane] → 0.616 compartment density for mm [mitochondrial membrane] + 0.616 compartment density for cell [cell]. D_LACt2_enzyme concentration (µmol), encoded by JEN1 [YKL217W].
- macromolecule YKL217W (P36035) [mitochondrial membrane] + 45 fwd efficiency L_LACtcm_enzyme [cytoplasm] + 45 rev efficiency L_LACtcm_enzyme [cytoplasm] → 0.616 compartment density for mm [mitochondrial membrane] + 0.616 compartment density for cell [cell]. L_LACtcm_enzyme concentration (µmol), encoded by JEN1 [YKL217W].
- 0.035 Ala-tRNA(Ala) + 0.652 GTP + 0.978 H2O + 0.003 Cys-tRNA(Cys) + 0.016 Asp-tRNA(Asp) + 0.02 Glu-tRNA(Glu) + 0.012 Phe-tRNA(Phe) + 0.034 Gly-tRNA(Gly) + 0.007 His-tRNA(His) + 0.022 Ile-tRNA(Ile) + 0.02 Lys-tRNA(Lys) + 0.03 Leu-tRNA(Leu) + 0.007 Met-tRNA(Met) + 0.012 Asn-tRNA(Asn) + 0.014 Pro-tRNA(Pro) + 0.012 Gln-tRNA(Gln) + 0.015 Arg-tRNA(Arg) + 0.019 Ser-tRNA(Ser) + 0.015 Thr-tRNA(Thr) + 0.024 Val-tRNA(Val) + 0.009 Tyr-tRNA(Tyr) + 0.001 pyridoxal 5'-phosphate + 0.001 Mn(2+) + 0.326 ATP → 0.035 tRNA(Ala) + 0.652 GDP + 0.978 phosphate + 1.304 H+ + 0.003 tRNA(Cys) + 0.016 tRNA(Asp) + 0.02 tRNA(Glu) + 0.012 tRNA(Phe) + 0.034 tRNA(Gly) + 0.007 tRNA(His) + 0.022 tRNA(Ile) + 0.02 tRNA(Lys) + 0.03 tRNA(Leu) + 0.007 tRNA(Met) + 0.012 tRNA(Asn) + 0.014 tRNA(Pro) + 0.012 tRNA(Gln) + 0.015 tRNA(Arg) + 0.019 tRNA(Ser) + 0.015 tRNA(Thr) + 0.024 tRNA(Val) + 0.009 tRNA(Tyr) + 0.326 capacity pm_translation + 0.326 ADP + 0.0163 capacity pm_folding + macromolecule YKL218C (P36007) in the cytoplasm. production reaction for YKL218C (µmol), no gene assigned.
- macromolecule YKL218C (P36007) [cytoplasm] + 10.998 fwd efficiency r_4206_enzyme [cytoplasm] + 10.998 rev efficiency r_4206_enzyme [cytoplasm] → 0.326 compartment density for c [cytoplasm] + 0.326 compartment density for cell [cell]. r_4206_enzyme concentration (µmol), encoded by SRY1 [YKL218C].
- 0.056 Ala-tRNA(Ala) [cytoplasm] + 1.422 GTP [cytoplasm] + 4.977 H2O [cytoplasm] + 0.015 Cys-tRNA(Cys) [cytoplasm] + 0.021 Asp-tRNA(Asp) [cytoplasm] + 0.031 Glu-tRNA(Glu) [cytoplasm] + 0.042 Phe-tRNA(Phe) [cytoplasm] + 0.047 Gly-tRNA(Gly) [cytoplasm] + 0.018 His-tRNA(His) [cytoplasm] + 0.044 Ile-tRNA(Ile) [cytoplasm] + 0.047 Lys-tRNA(Lys) [cytoplasm] + 0.071 Leu-tRNA(Leu) [cytoplasm] + 0.016 Met-tRNA(Met) [cytoplasm] + 0.029 Asn-tRNA(Asn) [cytoplasm] + 0.028 Pro-tRNA(Pro) [cytoplasm] + 0.015 Gln-tRNA(Gln) [cytoplasm] + 0.028 Arg-tRNA(Arg) [cytoplasm] + 0.05 Ser-tRNA(Ser) [cytoplasm] + 0.042 Thr-tRNA(Thr) [cytoplasm] + 0.057 Val-tRNA(Val) [cytoplasm] + 0.011 Trp-tRNA(Trp) [cytoplasm] + 0.043 Tyr-tRNA(Tyr) [cytoplasm] + 0.001 FAD [cytoplasm] + 0.001 heme a [cytoplasm] + 3.555 ATP [cytoplasm] + 0.001 GPI anchored protein (1 short and 1 long chain FAs) [endoplasmic reticulum] + 0.002 protein N-glycosylated [cell envelope] → 0.056 tRNA(Ala) [cytoplasm] + 1.422 GDP [cytoplasm] + 4.977 phosphate [cytoplasm] + 5.688 H+ [cytoplasm] + 0.015 tRNA(Cys) [cytoplasm] + 0.021 tRNA(Asp) [cytoplasm] + 0.031 tRNA(Glu) [cytoplasm] + 0.042 tRNA(Phe) [cytoplasm] + 0.047 tRNA(Gly) [cytoplasm] + 0.018 tRNA(His) [cytoplasm] + 0.044 tRNA(Ile) [cytoplasm] + 0.047 tRNA(Lys) [cytoplasm] + 0.071 tRNA(Leu) [cytoplasm] + 0.016 tRNA(Met) [cytoplasm] + 0.029 tRNA(Asn) [cytoplasm] + 0.028 tRNA(Pro) [cytoplasm] + 0.015 tRNA(Gln) [cytoplasm] + 0.028 tRNA(Arg) [cytoplasm] + 0.05 tRNA(Ser) [cytoplasm] + 0.042 tRNA(Thr) [cytoplasm] + 0.057 tRNA(Val) [cytoplasm] + 0.011 tRNA(Trp) [cytoplasm] + 0.043 tRNA(Tyr) [cytoplasm] + 0.711 capacity pm_translation [cytoplasm] + 3.555 ADP [cytoplasm] + 0.03555 capacity pm_folding [cytoplasm] + 0.003 protein [endoplasmic reticulum] + 0.711 capacity pm_secretion [cytoplasm] + macromolecule YKL220C (P36033) [cell envelope]. production reaction for YKL220C (µmol), no gene assigned.
- macromolecule YKL220C (P36033) [cell envelope] + 45 fwd efficiency r_4275_iso1_enzyme [cytoplasm] + 45 rev efficiency r_4275_iso1_enzyme [cytoplasm] → 0.711 compartment density for ce [cell envelope] + 0.711 compartment density for cell [cell]. r_4275_iso1_enzyme concentration (µmol), encoded by FRE2 [YKL220C].
- 0.017 Ala-tRNA(Ala) [cytoplasm] + 0.528 GTP [cytoplasm] + 1.056 H2O [cytoplasm] + 0.003 Cys-tRNA(Cys) [cytoplasm] + 0.017 Asp-tRNA(Asp) [cytoplasm] + 0.019 Glu-tRNA(Glu) [cytoplasm] + 0.01 Phe-tRNA(Phe) [cytoplasm] + 0.007 Gly-tRNA(Gly) [cytoplasm] + 0.004 His-tRNA(His) [cytoplasm] + 0.015 Ile-tRNA(Ile) [cytoplasm] + 0.03 Lys-tRNA(Lys) [cytoplasm] + 0.024 Leu-tRNA(Leu) [cytoplasm] + 0.004 Met-tRNA(Met) [cytoplasm] + 0.013 Asn-tRNA(Asn) [cytoplasm] + 0.012 Pro-tRNA(Pro) [cytoplasm] + 0.017 Gln-tRNA(Gln) [cytoplasm] + 0.012 Arg-tRNA(Arg) [cytoplasm] + 0.027 Ser-tRNA(Ser) [cytoplasm] + 0.013 Thr-tRNA(Thr) [cytoplasm] + 0.009 Val-tRNA(Val) [cytoplasm] + 0.003 Trp-tRNA(Trp) [cytoplasm] + 0.008 Tyr-tRNA(Tyr) [cytoplasm] + 0.528 ATP [cytoplasm] + 0.264 ATP [mitochondrion] + 0.264 H2O [mitochondrion] → 0.017 tRNA(Ala) [cytoplasm] + 0.528 GDP [cytoplasm] + 1.056 phosphate [cytoplasm] + 1.32 H+ [cytoplasm] + 0.003 tRNA(Cys) [cytoplasm] + 0.017 tRNA(Asp) [cytoplasm] + 0.019 tRNA(Glu) [cytoplasm] + 0.01 tRNA(Phe) [cytoplasm] + 0.007 tRNA(Gly) [cytoplasm] + 0.004 tRNA(His) [cytoplasm] + 0.015 tRNA(Ile) [cytoplasm] + 0.03 tRNA(Lys) [cytoplasm] + 0.024 tRNA(Leu) [cytoplasm] + 0.004 tRNA(Met) [cytoplasm] + 0.013 tRNA(Asn) [cytoplasm] + 0.012 tRNA(Pro) [cytoplasm] + 0.017 tRNA(Gln) [cytoplasm] + 0.012 tRNA(Arg) [cytoplasm] + 0.027 tRNA(Ser) [cytoplasm] + 0.013 tRNA(Thr) [cytoplasm] + 0.009 tRNA(Val) [cytoplasm] + 0.003 tRNA(Trp) [cytoplasm] + 0.008 tRNA(Tyr) [cytoplasm] + 0.264 capacity pm_translation [cytoplasm] + 0.528 ADP [cytoplasm] + 0.0132 capacity pm_folding [cytoplasm] + 0.0132 capacity pm_tom_translocation [cytoplasm] + 0.264 ADP [mitochondrion] + 0.264 phosphate [mitochondrion] + 0.264 H+ [mitochondrion] + 0.0132 capacity pm_tim23_translocation [cytoplasm] + macromolecule YKR006C (Q02204) [mitochondrion]. production reaction for YKR006C (µmol), no gene assigned.
- 0.079 Ala-tRNA(Ala) [cytoplasm] + 1.8 GTP [cytoplasm] + 2.7 H2O [cytoplasm] + 0.006 Cys-tRNA(Cys) [cytoplasm] + 0.039 Asp-tRNA(Asp) [cytoplasm] + 0.051 Glu-tRNA(Glu) [cytoplasm] + 0.045 Phe-tRNA(Phe) [cytoplasm] + 0.072 Gly-tRNA(Gly) [cytoplasm] + 0.018 His-tRNA(His) [cytoplasm] + 0.056 Ile-tRNA(Ile) [cytoplasm] + 0.077 Lys-tRNA(Lys) [cytoplasm] + 0.077 Leu-tRNA(Leu) [cytoplasm] + 0.012 Met-tRNA(Met) [cytoplasm] + 0.049 Asn-tRNA(Asn) [cytoplasm] + 0.039 Pro-tRNA(Pro) [cytoplasm] + 0.028 Gln-tRNA(Gln) [cytoplasm] + 0.028 Arg-tRNA(Arg) [cytoplasm] + 0.058 Ser-tRNA(Ser) [cytoplasm] + 0.056 Thr-tRNA(Thr) [cytoplasm] + 0.071 Val-tRNA(Val) [cytoplasm] + 0.01 Trp-tRNA(Trp) [cytoplasm] + 0.029 Tyr-tRNA(Tyr) [cytoplasm] + 0.9 ATP [cytoplasm] → 0.079 tRNA(Ala) [cytoplasm] + 1.8 GDP [cytoplasm] + 2.7 phosphate [cytoplasm] + 3.6 H+ [cytoplasm] + 0.006 tRNA(Cys) [cytoplasm] + 0.039 tRNA(Asp) [cytoplasm] + 0.051 tRNA(Glu) [cytoplasm] + 0.045 tRNA(Phe) [cytoplasm] + 0.072 tRNA(Gly) [cytoplasm] + 0.018 tRNA(His) [cytoplasm] + 0.056 tRNA(Ile) [cytoplasm] + 0.077 tRNA(Lys) [cytoplasm] + 0.077 tRNA(Leu) [cytoplasm] + 0.012 tRNA(Met) [cytoplasm] + 0.049 tRNA(Asn) [cytoplasm] + 0.039 tRNA(Pro) [cytoplasm] + 0.028 tRNA(Gln) [cytoplasm] + 0.028 tRNA(Arg) [cytoplasm] + 0.058 tRNA(Ser) [cytoplasm] + 0.056 tRNA(Thr) [cytoplasm] + 0.071 tRNA(Val) [cytoplasm] + 0.01 tRNA(Trp) [cytoplasm] + 0.029 tRNA(Tyr) [cytoplasm] + 0.9 capacity pm_translation [cytoplasm] + 0.9 ADP [cytoplasm] + 0.045 capacity pm_folding [cytoplasm] + macromolecule YKR009C (Q02207) [peroxisome]. production reaction for YKR009C (µmol), no gene assigned.
- 2 macromolecule YKR009C (Q02207) [peroxisome] + 23.724 fwd efficiency r_2263_enzyme [cytoplasm] → 1.8 compartment density for p [peroxisome] + 1.8 compartment density for cell [cell]. r_2263_enzyme concentration (µmol), encoded by FOX2 [YKR009C].
- 2 macromolecule YKR009C (Q02207) [peroxisome] + 23.724 fwd efficiency r_2272_enzyme [cytoplasm] → 1.8 compartment density for p [peroxisome] + 1.8 compartment density for cell [cell]. r_2272_enzyme concentration (µmol), encoded by FOX2 [YKR009C].
- 2 macromolecule YKR009C (Q02207) [peroxisome] + 23.724 fwd efficiency r_2275_enzyme [cytoplasm] → 1.8 compartment density for p [peroxisome] + 1.8 compartment density for cell [cell]. r_2275_enzyme concentration (µmol), encoded by FOX2 [YKR009C].
- 2 macromolecule YKR009C (Q02207) [peroxisome] + 5.256 fwd efficiency HACD7p_enzyme [cytoplasm] → 1.8 compartment density for p [peroxisome] + 1.8 compartment density for cell [cell]. HACD7p_enzyme concentration (µmol), encoded by FOX2 [YKR009C].
- 2 macromolecule YKR009C (Q02207) [peroxisome] + 23.724 fwd efficiency r_2274_enzyme [cytoplasm] → 1.8 compartment density for p [peroxisome] + 1.8 compartment density for cell [cell]. r_2274_enzyme concentration (µmol), encoded by FOX2 [YKR009C].
- 2 macromolecule YKR009C (Q02207) [peroxisome] + 23.724 fwd efficiency r_2257_enzyme [cytoplasm] → 1.8 compartment density for p [peroxisome] + 1.8 compartment density for cell [cell]. r_2257_enzyme concentration (µmol), encoded by FOX2 [YKR009C].
- 2 macromolecule YKR009C (Q02207) [peroxisome] + 23.724 fwd efficiency r_2265_enzyme [cytoplasm] → 1.8 compartment density for p [peroxisome] + 1.8 compartment density for cell [cell]. r_2265_enzyme concentration (µmol), encoded by FOX2 [YKR009C].
- 2 macromolecule YKR009C (Q02207) [peroxisome] + 23.724 fwd efficiency r_2258_enzyme [cytoplasm] → 1.8 compartment density for p [peroxisome] + 1.8 compartment density for cell [cell]. r_2258_enzyme concentration (µmol), encoded by FOX2 [YKR009C].
- 2 macromolecule YKR009C (Q02207) [peroxisome] + 23.724 fwd efficiency r_2260_enzyme [cytoplasm] → 1.8 compartment density for p [peroxisome] + 1.8 compartment density for cell [cell]. r_2260_enzyme concentration (µmol), encoded by FOX2 [YKR009C].
- 2 macromolecule YKR009C (Q02207) [peroxisome] + 23.724 fwd efficiency r_2259_enzyme [cytoplasm] → 1.8 compartment density for p [peroxisome] + 1.8 compartment density for cell [cell]. r_2259_enzyme concentration (µmol), encoded by FOX2 [YKR009C].
- 2 macromolecule YKR009C (Q02207) [peroxisome] + 20.232 fwd efficiency r_2271_enzyme [cytoplasm] → 1.8 compartment density for p [peroxisome] + 1.8 compartment density for cell [cell]. r_2271_enzyme concentration (µmol), encoded by FOX2 [YKR009C].
- 2 macromolecule YKR009C (Q02207) [peroxisome] + 36.972 fwd efficiency r_2256_enzyme [cytoplasm] → 1.8 compartment density for p [peroxisome] + 1.8 compartment density for cell [cell]. r_2256_enzyme concentration (µmol), encoded by FOX2 [YKR009C].
- 2 macromolecule YKR009C (Q02207) [peroxisome] + 23.724 fwd efficiency r_2254_enzyme [cytoplasm] → 1.8 compartment density for p [peroxisome] + 1.8 compartment density for cell [cell]. r_2254_enzyme concentration (µmol), encoded by FOX2 [YKR009C].
- 2 macromolecule YKR009C (Q02207) [peroxisome] + 23.724 fwd efficiency r_2264_enzyme [cytoplasm] → 1.8 compartment density for p [peroxisome] + 1.8 compartment density for cell [cell]. r_2264_enzyme concentration (µmol), encoded by FOX2 [YKR009C].
- 2 macromolecule YKR009C (Q02207) [peroxisome] + 24.66 fwd efficiency ECOAH7p_enzyme [cytoplasm] → 1.8 compartment density for p [peroxisome] + 1.8 compartment density for cell [cell]. ECOAH7p_enzyme concentration (µmol), encoded by FOX2 [YKR009C].